De Novo Triacylglycerol Biosynthesis TG(16:1(9Z)/22:5(4Z,7Z,10Z,13Z,16Z)/18:3(6Z,9Z,12Z)) (SMP0021540, PW022415)

Organism: Homo sapiens
Category: Metabolite Pathway / Metabolic

Description:
A triglyceride (TG, triacylglycerol, TAG, or triacylglyceride) is an ester derived from glycerol and three fatty acids. Triglycerides are the main constituents of body fat in humans and other animals, as well as vegetable fat. They are also present in the blood to enable the bidirectional transference of adipose fat and blood glucose from the liver, and are a major component of human skin oils. (Wikipedia) De novo biosynthesis of triglycerides is also known as the phosphatidic acid pathway, and it is mainly associated with the liver and adipose tissue. All membrane-localized enzymes are coloured dark green in the image. First, dihydroxyacetone phosphate (or glycerone phosphate) from glycolysis is used by the cytosolic enzyme glycerol-3-phosphate dehydrogenase [NAD(+)] to synthesize sn-glycerol 3-phosphate. Second, the mitochondrial outer membrane enzyme glycerol-3-phosphate acyltransferase esterifies an acyl-group to the sn-1 position of sn-glycerol 3-phosphate to form 1-acyl-sn-glycerol 3-phosphate (lysophosphatidic acid or LPA). The next three steps are localized to the endoplasmic reticulum membrane. The enzyme 1-acyl-sn-glycerol-3-phosphate acyltransferase converts LPA into phosphatidic acid (1,2-diacyl-sn-glycerol 3-phosphate) by esterifying an acyl-group to the sn-2 position of the glycerol backbone. Next, magnesium-dependent phosphatidate phosphatase catalyzes the conversion of phosphatidic acid into diacylglycerol. Last, the enzyme diacylglycerol O-acyltransferase synthesizes triacylglycerol from diacylglycerol and a fatty acyl-CoA.

Steps:
1. NADH + Dihydroxyacetone phosphate + Hydrogen Ion => NAD + Glycerol 3-phosphate; enzyme: Glycerol-3-phosphate dehydrogenase [NAD(+)], cytoplasmic (GPD1)
2. Palmitoleyl-CoA + Glycerol 3-phosphate => Coenzyme A + LPA(16:1(9Z)/0:0); enzyme: Glycerol-3-phosphate acyltransferase 1, mitochondrial (GPAM)
3. Osbondoyl-CoA + LPA(16:1(9Z)/0:0) => Coenzyme A + PA(16:1(9Z)/22:5(4Z,7Z,10Z,13Z,16Z)); enzyme: 1-acyl-sn-glycerol-3-phosphate acyltransferase alpha (AGPAT1)
4. PA(16:1(9Z)/22:5(4Z,7Z,10Z,13Z,16Z)) + Water => DG(16:1(9Z)/22:5(4Z,7Z,10Z,13Z,16Z)/0:0) + Phosphate; enzyme: Phosphatidate phosphatase LPIN1 (LPIN1)
5. DG(16:1(9Z)/22:5(4Z,7Z,10Z,13Z,16Z)/0:0) + gamma-Linolenoyl-CoA => Coenzyme A + TG(16:1(9Z)/22:5(4Z,7Z,10Z,13Z,16Z)/18:3(6Z,9Z,12Z)); enzyme: Diacylglycerol O-acyltransferase 1 (DGAT1)

Linked pathways:
Glycolysis via Dihydroxyacetone phosphate

Proteins:
Glycerol-3-phosphate acyltransferase 1, mitochondrial (GPAM, Q9HCL2); Glycerol-3-phosphate dehydrogenase [NAD(+)], cytoplasmic (GPD1, P21695); 1-acyl-sn-glycerol-3-phosphate acyltransferase alpha (AGPAT1, Q99943); Diacylglycerol O-acyltransferase 1 (DGAT1, O75907); Phosphatidate phosphatase LPIN1 (LPIN1, Q14693)

Metabolites:
Coenzyme A; DG(16:1(9Z)/22:5(4Z,7Z,10Z,13Z,16Z)/0:0); Dihydroxyacetone phosphate; Glycerol 3-phosphate; Hydrogen Ion; LPA(16:1(9Z)/0:0); NAD; NADH; Osbondoyl-CoA; PA(16:1(9Z)/22:5(4Z,7Z,10Z,13Z,16Z)); Palmitoleyl-CoA; Phosphate; TG(16:1(9Z)/22:5(4Z,7Z,10Z,13Z,16Z)/18:3(6Z,9Z,12Z)); Water; gamma-Linolenoyl-CoA

References:
PMID 18238778, PMID 21873652, PMID 16214399, PMID 8944226, PMID 24549054, PMID 7772607, PMID 14702039, PMID 17974005